SRR9274951.asm1 (Gibbons-Lab/2021_microbiome_course_data): PEP-dependent transporter
Organism: an organism or community that the file does not name
3 reactions and 2 genes.
The model file names no subsystems; reactions are grouped by the subsystem or pathway that their identifiers have in BiGG, VMH, KEGG or MetaCyc, so a group may be only a fragment of its pathway.

reaction | equation | compartment | EC | gene rule | PMID
FUCpts | L-fuculose [extracellular space] + Phosphoenolpyruvate [cytosol] -> L-Fuculose 1-phosphate [cytosol] + Pyruvate [cytosol] | several | - | - | -
GLCADpts | Alpha D-glucose [extracellular space] + Phosphoenolpyruvate [cytosol] -> Alpha-D-glucose 6 phosphate [cytosol] + Pyruvate [cytosol] | several | - | k141_9_22 | -
D-sorbitol transport via PEP:Pyr PTS | Phosphoenolpyruvate [cytosol] + D-Sorbitol [extracellular space] -> Pyruvate [cytosol] + D-Sorbitol 6-phosphate [cytosol] | several | - | k141_16_168 | -

Genes: k141_9_22, k141_16_168